One subsystem of AGORA 1.03 Bilophila wadsworthia 3_1_6, a genome-scale metabolic model of Bilophila wadsworthia 3_1_6: 10 reactions and 8 genes.

reaction | equation | compartment | EC | gene rule | PMID
3-dehydroquinate synthase | 2-Dehydro-3-deoxy-D-arabino-heptonate 7-phosphate → 3-Dehydroquinate + phosphate | cytosol | 4.2.3.4 | 563192.3.peg.2904 | -
3-dehydroquinate dehydratase, irreversible | 3-Dehydroquinate → 3-Dehydroshikimate + H2O | cytosol | 4.2.1.10 | 563192.3.peg.2141 | -
shikimate dehydrogenase | 3-Dehydroshikimate + H+ + NADPH ⇌ NADP+ + Shikimate | cytosol | 1.1.1.25, 1.1.1.282 | 563192.3.peg.3188 | -
shikimate kinase | ATP + Shikimate → ADP + H+ + Shikimate 5-phosphate | cytosol | 2.7.1.71 | 563192.3.peg.2846 | -
3-phosphoshikimate 1-carboxyvinyltransferase | Phosphoenolpyruvate + Shikimate 5-phosphate ⇌ 5-O-(1-Carboxyvinyl)-3-phosphoshikimate + phosphate | cytosol | 2.5.1.19 | 563192.3.peg.2708 | -
chorismate synthase | 5-O-(1-Carboxyvinyl)-3-phosphoshikimate → chorismate + phosphate | cytosol | 4.2.3.5 | 563192.3.peg.1248 | -
chorismate mutase | chorismate → Prephenate | cytosol | 5.4.99.5 | 563192.3.peg.2903 | -
L-arogenate:2-oxoglutarate aminotransferase | L-Arogenate + Oxaloacetate ⇌ L-aspartate(1-) + Prephenate | cytosol | - | 563192.3.peg.2013 | -
prephenate dehydratase | H+ + Prephenate → CO2 + H2O + keto-phenylpyruvate | cytosol | 4.2.1.51, 4.2.1.91 | 563192.3.peg.2903 | -
Phenylalanine Transaminase | 2-Oxoglutarate + L-phenylalanine ⇌ L-glutamate(1-) + keto-phenylpyruvate | cytosol | 2.6.1.1, 2.6.1.5, 2.6.1.57 | 563192.3.peg.2013 | -

Subsystem: Phenylalanine metabolism